AGORA2 Lachnoclostridium nov ERR2230076: Vitamin B2 metabolism
Organism: Lachnoclostridium nov ERR2230076
3 reactions and 4 genes.
Reactions are grouped by the subsystem they have in other AGORA2 strains.

- ATP + GTP => AMP + Guanosine 3-diphosphate 5-triphosphate + proton in the cytoplasm. GTP diphosphokinase (EC 2.7.6.5), encoded by ERR2230076.contigs.RAST.CDS.1281 or ERR2230076.contigs.RAST.CDS.2177 or ERR2230076.contigs.RAST.CDS.291.
- ATP + Riboflavin => ADP + FMN + proton in the cytoplasm. Riboflavin Kinase (EC 2.7.1.26), encoded by ERR2230076.contigs.RAST.CDS.367 and ERR2230076.contigs.RAST.CDS.367.
- ATP + FMN + proton => Flavin adenine dinucleotide oxidized + Diphosphate in the cytoplasm. FMN Adenylyltransferase (EC 2.7.7.2), encoded by ERR2230076.contigs.RAST.CDS.367 and ERR2230076.contigs.RAST.CDS.367.